One subsystem of AGORA2 Helicobacter pylori GAMchJs106B, a genome-scale metabolic model of Helicobacter pylori GAMchJs106B, version 2.01: 7 reactions and 9 genes.
Reactions are grouped by the subsystem they have in other AGORA2 strains.

- D-Glutamate <=> L-glutamate in the cytoplasm. glutamate racemase (EC 5.1.1.3), encoded by 1159059.3.287.peg.
- ATP + L-glutamate + proton <=> ADP + L-Glutamyl 1-phosphate in the cytoplasm. ATP:L-glutamate 1-phosphotransferase, encoded by WP_000879970.1 or HMPREF1431_RS05165.
- ATP + L-glutamate + Ammonium => ADP + L-glutamine + proton + hydrogenphosphate in the cytoplasm. Glutamine Synthetase (EC 6.3.1.2), encoded by 1159059.3.294_18.peg.
- L-glutamate + proton => 4-Aminobutanoate + Carbon dioxide in the cytoplasm. Glutamate Decarboxylase (EC 4.1.1.15), encoded by WP_001158585.1 or HMPREF1431_RS04660.
- L-glutamate + Water + Nicotinamide adenine dinucleotide phosphate <=> 2-Oxoglutarate + proton + Nicotinamide adenine dinucleotide phosphate - reduced + Ammonium in the cytoplasm. glutamate dehydrogenase (NADP) (EC 1.4.1.4), encoded by 1159059.3.44_8.peg or 1159059.3.45_8.peg.
- 1-Pyrroline-5-carboxylate + 2 Water + Nicotinamide adenine dinucleotide => L-glutamate + proton + Nicotinamide adenine dinucleotide - reduced in the cytoplasm. 1-pyrroline-5-carboxylate dehydrogenase (EC 1.5.1.12), encoded by HMPREF1431_RS08935.
- L-Glutamate 5-semialdehyde + Water + Nicotinamide adenine dinucleotide => L-glutamate + 2 proton + Nicotinamide adenine dinucleotide - reduced in the cytoplasm. 1-pyrroline-5-carboxylate dehydrogenase (EC 1.5.1.12), encoded by HMPREF1431_RS08935.

Subsystem: Glutamate metabolism